A KEGG organism pathway
Organism: Blattabacterium sp. (Blattella germanica) Bge (Prokaryotes > Bacteria > Bacteroidota > Blattabacterium)
Genes are placed on KEGG's reference pathway by orthology. The organism may not use every step.

[Genes]
  rpoB (BLBBGE_179): DNA-directed RNA polymerase subunit beta [K03043; EC 2.7.7.6]
  rpoC (BLBBGE_180): DNA-directed RNA polymerase subunit beta' [K03046; EC 2.7.7.6]
  rpoA (BLBBGE_262): DNA-directed RNA polymerase subunit alpha [K03040; EC 2.7.7.6]

The pathway described above: RNA polymerase - Blattabacterium sp. (Blattella germanica) Bge
KEGG pathway bbl03020
Class: Genetic Information Processing > Transcription
